Lactobacillus reuteri strain CSF8 (Tjmoutinho/Lactobacillus), a genome-scale metabolic model of Limosilactobacillus reuteri: subsystems with one or two reactions
The model file names no subsystems; reactions are grouped by the subsystem or pathway that their identifiers have in BiGG, VMH, KEGG or MetaCyc, so a group may be only a fragment of its pathway.

Sphingolipid metabolism
1. beta-D-Galactosyl-1,4-beta-D-glucosylceramide galactohydrolase, EC 3.2.1.23
   H2O + LacCer ⇌ Galactose + Glucocerebroside  (cytosol)
   Genes: 1598_._289_._peg_._1681
2. beta-D-Galactosyl-1,4-beta-D-glucosylceramide galactohydrolase, EC 3.2.1.23
   H2O + LacCer ⇌ beta D-Galactose + Glucocerebroside  (cytosol)
   Genes: 1598_._289_._peg_._1681

Benzoate degradation
1. (S)-3-Hydroxybutanoyl-CoA:NADP+ oxidoreductase, EC 1.1.1.157
   NADP + (S)-3-Hydroxybutyryl-CoA ⇌ NADPH + H+ + Acetoacetyl-CoA  (cytosol)
   Genes: 1598_._289_._peg_._111 or 1598_._289_._peg_._111

Limonene and pinene degradation
1. trans-2-Methyl-5-isopropylhexa-2,5-dienal dehydrogenase, EC 1.2.1.-
   H2O + NAD + trans-2-Methyl-5-isopropylhexa-2,5-dienal ⇌ NADH + 2 H+ + trans-2-Methyl-5-isopropylhexa-2,5-dienoic acid  (cytosol)
   Genes: 1598_._289_._peg_._644
2. cis-2-Methyl-5-isopropylhexa-2,5-dienal dehydrogenase, EC 1.2.1.-
   H2O + NAD + cis-2-Methyl-5-isopropylhexa-2,5-dienal ⇌ NADH + 2 H+ + cis-2-Methyl-5-isopropylhexa-2,5-dienoic acid  (cytosol)
   Genes: 1598_._289_._peg_._644

S-adenosyl-L-methionine cycle I
1. S-ribosylhomocysteine lyase, EC 4.4.1.21
   S-Ribosylhomocysteine → Homocysteine + 4-5-dihydroxy-2-3-pentanedione  (cytosol)
   Genes: 1598_._289_._peg_._1960

Methane metabolism
1. ATP:D-fructose-6-phosphate 1-phosphotransferase, EC 2.7.1.11
   ATP + D-fructose-6-phosphate ⇌ ADP + H+ + D-fructose-1,6-bisphosphate  (cytosol)
   Genes: 1598_._289_._peg_._1186 or 1598_._289_._peg_._312
2. D-fructose-1,6-bisphosphate D-glyceraldehyde-3-phosphate-lyase (glycerone-phosphate-forming), EC 4.1.2.13
   D-fructose-1,6-bisphosphate ⇌ Glycerone-phosphate + Glyceraldehyde3-phosphate  (cytosol)
   Genes: 1598_._289_._peg_._496

Citrate cycle (TCA cycle)
1. acetyl-CoA:oxaloacetate C-acetyltransferase [(pro-S)-carboxymethyl-forming, ADP-phosphorylating], EC 2.3.3.8
   ATP + CoA + Citrate ⇌ ADP + Phosphate + Acetyl-CoA + Oxaloacetate  (cytosol)
   Genes: 1598_._289_._peg_._1249 or 1598_._289_._peg_._1250
2. (S)-malate hydro-lyase (fumarate-forming), EC 4.2.1.2
   L-Malate ⇌ H2O + Fumarate  (cytosol)
   Genes: 1598_._289_._peg_._271

(aminomethyl)phosphonate degradation
1. diphosphate phosphohydrolase, EC 3.6.1.1
   H2O + PPi → 2 Phosphate + H+  (cytosol)
   Genes: 1598_._289_._peg_._857

Phosphonate and phosphinate metabolism
1. CTP:ethanolamine-phosphate cytidylyltransferase, EC 2.7.7.14
   CTP + Ciliatine ⇌ PPi + H+ + CMPciliatine  (cytosol)
   Genes: 1598_._289_._peg_._246

Taurine and hypotaurine metabolism
1. ATP:acetate phosphotransferase, EC 2.7.2.1, 2.7.2.15
   ATP + Acetate ⇌ ADP + Acetylphosphate  (cytosol)
   Genes: 1598_._289_._peg_._85
2. acetyl-CoA:phosphate acetyltransferase, EC 2.3.1.8
   Phosphate + Acetyl-CoA ⇌ CoA + Acetylphosphate  (cytosol)
   Genes: 1598_._289_._peg_._1511

Inositol phosphate metabolism
1. 1D-myo-Inositol 1-phosphate phosphohydrolase, EC 3.1.3.25
   H2O + Inositol 1-phosphate → Phosphate + L-Inositol  (cytosol)
   Genes: 1598_._289_._peg_._614
2. 1D-myo-Inositol 4-phosphate phosphohydrolase, EC 3.1.3.25
   H2O + Inositol 4-phosphate → Phosphate + L-Inositol  (cytosol)
   Genes: 1598_._289_._peg_._614

pyruvate fermentation to opines
1. N-(D-1-carboxyethyl)-beta-alanine:NAD+ oxidoreductase (beta-alanine-forming), EC 1.5.1.26
   H2O + NAD + beta-Alanopine ⇌ NADH + Pyruvate + H+ + beta-Alanine  (cytosol)
   Genes: 1598_._289_._peg_._1557

L-proline biosynthesis II (from arginine)
1. L-Citrulline N5-carbamoyldihydrolase, EC 3.5.1.20
   H2O + 2 H+ + Citrulline ⇌ CO2 + NH3 + Ornithine  (cytosol)
   Genes: 1598_._289_._peg_._1495

Steroid biosynthesis
1. rxn07312, EC 2.1.1.41
   S-Adenosyl-L-methionine + Cycloartenol ⇌ S-Adenosyl-homocysteine + H+ + 24-Methylenecycloartanol  (cytosol)
   Genes: 1598_._289_._peg_._1558
2. S-Adenosyl-L-methionine:zymosterol C-methyltransferase, EC 2.1.1.41
   S-Adenosyl-L-methionine + Zymosterol ⇌ S-Adenosyl-homocysteine + H+ + Fecosterol  (cytosol)
   Genes: 1598_._289_._peg_._1558

fructan biosynthesis
1. sucrose:sucrose 1'-beta-D-fructosyltransferase, EC 2.4.1.99
   2 Sucrose ⇌ D-Glucose + 1F-beta-D-Fructosylsucrose  (cytosol)
   Genes: 1598_._289_._peg_._1126

glycerol degradation I
1. glycerol transport in/out via diffusion reversible
   Glycerol [cytosol] ⇌ Glycerol [extracellular]
   Genes: 1598_._289_._peg_._314

citrate lyase activation
1. ATP:3'-dephospho-CoA 5-triphosphoribosyltransferase, EC 2.4.2.52, 2.7.8.25
   ATP + Dephospho-CoA ⇌ Adenine + 2'-(5''-triphosphoribosyl)-3'-dephospho-CoA  (cytosol)
   Genes: 1598_._289_._peg_._1218

Clavulanic acid biosynthesis
1. rxn03762, EC 2.5.1.66
   L-Arginine + Glyceraldehyde3-phosphate ⇌ Phosphate + H+ + L-N2-(2-Carboxyethyl)arginine  (cytosol)
   Genes: 1598_._289_._peg_._1204 or 1598_._289_._peg_._1847

Carbon fixation in photosynthetic organisms
1. Sedoheptulose 1,7-bisphosphate D-glyceraldehyde-3-phosphate-lyase, EC 4.1.2.-, 4.1.2.13
   Sedoheptulose 1,7-bisphosphate ⇌ Glycerone-phosphate + D-Erythrose4-phosphate  (cytosol)
   Genes: 1598_._289_._peg_._496
2. D-fructose-6-phosphate D-erythrose-4-phosphate-lyase (adding phosphate; acetyl-phosphate-forming), EC 4.1.2.22
   Phosphate + D-fructose-6-phosphate → H2O + Acetylphosphate + D-Erythrose4-phosphate  (cytosol)
   Genes: 1598_._289_._peg_._961

Aminobenzoate degradation
1. Acylamide aminohydrolase, EC 3.5.1.4
   H2O + Benzamide → NH3 + Benzoate  (cytosol)
   Genes: 1598_._289_._peg_._752

acetyl-CoA fermentation to butanoate II
1. (S)-3-Hydroxybutanoyl-CoA:NADP+ oxidoreductase, EC 1.1.1.157, 1.1.1.36
   NADP + 3-Hydroxybutanoyl-CoA ⇌ NADPH + 2 H+ + Acetoacetyl-CoA  (cytosol)
   Genes: 1598_._289_._peg_._111

Synthesis and degradation of ketone bodies
1. acetyl-CoA:acetoacetyl-CoA C-acetyltransferase (thioester-hydrolysing, carboxymethyl-forming), EC 2.3.3.10, 4.1.3.5
   H2O + Acetyl-CoA + Acetoacetyl-CoA → CoA + H+ + HMG-CoA  (cytosol)
   Genes: 1598_._289_._peg_._1972

1,3-propanediol biosynthesis (engineered)
1. D-glucose transport in via proton symport
   D-Glucose [extracellular] + H+ [extracellular] ⇌ D-Glucose [cytosol] + H+ [cytosol]
   Genes: 1598_._289_._peg_._1008

Ether lipid metabolism
1. rxn07261, EC 2.7.8.1
   CMP + 2 H+ + Plasmenylethanolamine ⇌ CDPethanolamine + 1-Alkenyl-2-acylglycerol  (cytosol)
   Genes: 1598_._289_._peg_._674
2. CDPethanolamine:1-alkyl-2-acylglycerol ethanolaminephosphotransferase, EC 2.7.8.1
   CDPethanolamine + 1-Alkyl-2-acylglycerol ⇌ CMP + 2 H+ + 1-Alkyl-2-acylglycerophosphoethanolamine  (cytosol)
   Genes: 1598_._289_._peg_._674

Lipoic acid metabolism
1. ATP:lipoate adenylyltransferase, EC 2.7.7.63
   ATP + Lipoate ⇌ PPi + Lipoyl-AMP  (cytosol)
   Genes: 1598_._289_._peg_._953

succinoglycan biosynthesis
1. UDP galactose:undecaprenyl-phosphate galactose phosphotransferase, EC 2.7.8.6
   UDP-galactose + Undecaprenylphosphate ⇌ UMP + alpha-D-Galactosyl-diphosphoundecaprenol  (cytosol)
   Genes: 1598_._289_._peg_._1924 or 1598_._289_._peg_._390

Polycyclic aromatic hydrocarbon degradation
1. rxn03921, EC 1.2.1.-
   H2O + NAD + 1-Hydroxy-2-naphthaldehyde ⇌ NADH + 2 H+ + 1-Hydroxy-2-naphthoate  (cytosol)
   Genes: 1598_._289_._peg_._644
2. 2-formylbenzoate:NAD+ oxidoreductase, EC 1.2.1.78
   H2O + NAD + o-Formylbenzoic acid ⇌ NADH + 2 H+ + Phthalate  (cytosol)
   Genes: 1598_._289_._peg_._644

Lysine degradation
1. 6-Amino-2-oxohexanoate cyclation
   2-Oxo-6-aminocaproate → H2O + H+ + delta1-Piperideine-2-carboxylate  (cytosol)
2. N2-(D-1-carboxylethyl)-L-lysine:NADP+ oxidoreductase (L-lysine-forming), EC 1.5.1.16
   H2O + NADP + Lysopine ⇌ NADPH + Pyruvate + L-Lysine + H+  (cytosol)
   Genes: 1598_._289_._peg_._749

Chloroalkane and chloroalkene degradation
1. trans-3-Chloro-2-propene-1-ol:NAD+ oxidoreductase, EC 1.1.1.1
   NAD + trans-3-Chloro-2-propene-1-ol ⇌ NADH + H+ + 3-Chloroallyl aldehyde  (cytosol)
   Genes: 1598_._289_._peg_._1594 or 1598_._289_._peg_._267 or 1598_._289_._peg_._727
2. cis-3-Chloro-2-propene-1-ol:NAD+ oxidoreductase, EC 1.1.1.1
   NAD + cis-3-Chloro-2-propene-1-ol ⇌ NADH + H+ + cis-3-Chloroallyl aldehyde  (cytosol)
   Genes: 1598_._289_._peg_._1594 or 1598_._289_._peg_._267 or 1598_._289_._peg_._727

Flavone and flavonol biosynthesis
1. S-Adenosyl-L-methionine:5,7,4'-trihydroxyflavone 4'-O-methyltransferase, EC 2.1.1.75
   S-Adenosyl-L-methionine + Apigenin ⇌ S-Adenosyl-homocysteine + H+ + Acacetin  (cytosol)
   Genes: 1598_._289_._peg_._143

rubber biosynthesis
1. Farnesyl diphosphate:Isopentenyl diphosphate farnesyl cistransferase, EC 2.5.1.-
   Isopentenyldiphosphate + Farnesyldiphosphate → PPi + H+ + trans,trans,cis-Geranylgeranyl diphosphate  (cytosol)
   Genes: 1598_._289_._peg_._1156

beta-Alanine metabolism
1. beta-alanyl-CoA ammonia-lyase (acryloyl-CoA-forming), EC 4.3.1.6
   beta-Alanyl-CoA ⇌ NH3 + Acrylyl-CoA  (cytosol)
   Genes: 1598_._289_._peg_._1497
2. L-aspartate 1-carboxy-lyase (beta-alanine-forming), EC 4.1.1.11, 4.1.1.15
   L-Aspartate + H+ → CO2 + beta-Alanine  (cytosol)
   Genes: 1598_._289_._peg_._21 or 1598_._289_._peg_._22

Nitrogen metabolism
1. nitrite:NADP+ oxidoreductase, EC 1.7.1.2, 1.7.1.3
   H2O + NADP + Nitrite ⇌ NADPH + H+ + Nitrate  (cytosol)
   Genes: 1598_._289_._peg_._715

Glyoxylate and dicarboxylate metabolism
1. glycine synthase, EC 1.4.4.2, 1.8.1.4, 2.1.2.10
   NAD + Glycine + Tetrahydrofolate ⇌ NADH + CO2 + NH3 + 5-10-Methylenetetrahydrofolate  (cytosol)
   Genes: 1598_._289_._peg_._161

sophoraflavanone G biosynthesis
1. dimethylallyl-diphosphate:leachianone-G 2''-dimethylallyltransferase, EC 2.5.1.71
   DMAPP + Leachianone G ⇌ PPi + H+ + Sophoraflavanone G  (cytosol)
   Genes: 1598_._289_._peg_._213

heterolactic fermentation
1. rxn11040, EC 1.1.1.343, 1.1.1.44
   NAD + 6-Phospho-D-gluconate ⇌ NADH + CO2 + D-Ribulose5-phosphate  (cytosol)
   Genes: 1598_._289_._peg_._328

ATP biosynthesis
1. F(1)-ATPase, EC 3.6.3.14, 7.1.2.2
   ADP [cytosol] + Phosphate [cytosol] + 4 H+ [extracellular] ⇌ H2O [cytosol] + ATP [cytosol] + 3 H+ [cytosol]
   Genes: 1598_._289_._peg_._1207 and 1598_._289_._peg_._1208 and 1598_._289_._peg_._1209 and 1598_._289_._peg_._1210

D-Alanine metabolism
1. alanine racemase, EC 5.1.1.1
   L-Alanine ⇌ D-Alanine  (cytosol)
   Genes: 1598_._289_._peg_._481 or 1598_._289_._peg_._1128
2. D-AlanineD-Alanine ligase (ADP-forming), EC 6.3.2.4
   ATP + 2 D-Alanine → ADP + Phosphate + H+ + Ala-Ala  (cytosol)

Lipopolysaccharide biosynthesis
1. CTP:3-deoxy-D-manno-octulosonate cytidylyltransferase, EC 2.7.7.38
   CTP + KDO → PPi + H+ + CMP-KDO  (cytosol)
   Genes: 1598_._289_._peg_._1155

superpathway of methylglyoxal degradation
1. D-lactate dehydrogenase, EC 1.1.-.-, 1.1.2.4, 1.1.5.-
   D-Lactate + Ubiquinone-8 → Pyruvate + Ubiquinol-8  (cytosol)
   Genes: 1598_._289_._peg_._1161 or 1598_._289_._peg_._1288 or 1598_._289_._peg_._690

aerobic respiration I (cytochrome c)
1. dihydronicotinamide adenine dinucleotide-coenzyme Q reductase, EC 1.6.5.2, 1.6.5.3, 1.6.5.9
   NADH + H+ + Ubiquinone-8 → NAD + Ubiquinol-8  (cytosol)
   Genes: 1598_._289_._peg_._34

dibenzothiophene desulfurization
1. 2'-hydroxybiphenyl-2-sulfinate sulfohydrolase, EC 3.13.1.3
   H2O + 2'-Hydroxybiphenyl-2-sulfinate ⇌ Sulfite + 2-Biphenylol  (cytosol)
   Genes: 1598_._289_._peg_._1810

lactose degradation II
1. 3-Ketolactose galactohydrolase, EC 3.2.1.23
   H2O + 3-Ketolactose ⇌ beta-D-Glucose + 3-Keto-beta-D-galactose  (cytosol)
   Genes: 1598_._289_._peg_._1681

Toluene degradation
1. (3S)-3-Hydroxyacyl-CoA:NAD+ oxidoreductase, EC 1.1.1.35
   NAD + (Hydroxymethylphenyl)succinyl-CoA ⇌ NADH + H+ + Benzoylsuccinyl-CoA  (cytosol)
   Genes: 1598_._289_._peg_._111

Carotenoid biosynthesis
1. violaxanthin-neoxanthin isomerase (epoxide-opening), EC 5.3.99.9
   Violaxanthin ⇌ Neoxanthin  (cytosol)
   Genes: 1598_._289_._peg_._1119 or 1598_._289_._peg_._165
2. violaxanthin-neoxanthin isomerase (epoxide-opening), EC 5.3.99.9
   9'-cis-Neoxanthin ⇌ 9-cis-Violaxanthin  (cytosol)
   Genes: 1598_._289_._peg_._1119 or 1598_._289_._peg_._165

Cyanoamino acid metabolism
1. (Z)-phenylacetaldehyde-oxime hydro-lyase, EC 4.99.1.7
   (Z)-Phenylacetaldehyde oxime ⇌ H2O + Benzyl cyanide  (cytosol)
   Genes: 1598_._289_._peg_._481

Metabolism of xenobiotics by cytochrome P450
1. Trichloroethanol:NAD+ oxidoreductase, EC 1.1.1.1
   NADH + H+ + Chloral hydrate ⇌ H2O + NAD + Trichloroethanol  (cytosol)
   Genes: 1598_._289_._peg_._1594 or 1598_._289_._peg_._267 or 1598_._289_._peg_._727

Glycosphingolipid biosynthesis - ganglio series
1. CMP-N-acetylneuraminate:alpha-N-acetylneuraminyl-2,3-beta-D-galactoside alpha-2,8-N-acetylneuraminyltransferase, EC 2.4.99.8
   CMP-N-acetylneuraminate + GM3 ⇌ CMP + H+ + GD3  (cytosol)
   Genes: 1598_._289_._peg_._189
2. D-Galactosyl-N-acetyl-D-galactosaminyl-(N-acetylneuraminyl)-D- galactosyl-D-glucosylceramide galactohydrolase, EC 3.2.1.23
   H2O + GM1 ⇌ Galactose + GM2  (cytosol)
   Genes: 1598_._289_._peg_._1681

L-methionine salvage from L-homocysteine
1. S-methylmethionine homocysteine transmethylase, EC 2.1.1.10
   Homocysteine + S-Methyl-L-methionine ⇌ 2 L-Methionine + H+  (cytosol)
   Genes: 1598_._289_._peg_._1270

Zeatin biosynthesis
1. 2-Isopentenyl-diphosphate:ATP delta2-isopentenyltransferase, EC 2.5.1.-, 2.5.1.112
   ATP + DMAPP ⇌ PPi + H+ + Isopentenyl-ATP  (cytosol)
   Genes: 1598_._289_._peg_._1173
2. 2-Isopentenyl-diphosphate:ADP delta2-isopentenyltransferase, EC 2.5.1.-, 2.5.1.112
   ADP + DMAPP ⇌ PPi + H+ + Isopentenyl-ADP  (cytosol)
   Genes: 1598_._289_._peg_._1173

L-lysine biosynthesis V
1. rxn04658, EC 1.2.1.-
   NADPH + H+ + N2-Acetyl-L-aminoadipyl-delta-phosphate → NADP + Phosphate + N2-Acetyl-L-aminoadipate semialdehyde  (cytosol)
   Genes: 1598_._289_._peg_._644

Styrene degradation
1. AMID5, EC 3.5.1.4
   H2O + Acrylamide → NH3 + Acrylate  (cytosol)
   Genes: 1598_._289_._peg_._752

Drug metabolism - other enzymes
1. 5'-deoxy-5-fluorocytidine aminohydrolase, EC 3.5.4.5
   H2O + H+ + 5'-Deoxy-5-fluorocytidine ⇌ NH3 + Doxifluridine  (cytosol)
   Genes: 1598_._289_._peg_._192

C5-Branched dibasic acid metabolism
1. methyloxaloacetate carboxy-lyase (2-oxobutanoate-forming), EC 4.1.1.3
   CO2 + 2-Oxobutyrate ⇌ H+ + Methyloxaloacetate  (cytosol)
   Genes: 1598_._289_._peg_._1566

Tyrosine metabolism
1. 3,4-Dihydroxyphenylethyleneglycol:NAD+ oxidoreductase, EC 1.1.1.1
   NAD + 3,4-Dihydroxyphenylethyleneglycol ⇌ NADH + H+ + 3,4-Dihydroxymandelaldehyde  (cytosol)
   Genes: 1598_._289_._peg_._1594 or 1598_._289_._peg_._267 or 1598_._289_._peg_._727

sedoheptulose bisphosphate bypass
1. ATP:Sedoheptulose 7-phosphate 1-phosphotransferase, EC 2.7.1.11
   ATP + Sedoheptulose7-phosphate ⇌ ADP + H+ + Sedoheptulose 1,7-bisphosphate  (cytosol)
   Genes: 1598_._289_._peg_._1186 or 1598_._289_._peg_._312

pentose phosphate pathway (oxidative branch) I
1. D-glucose-6-phosphate:NADP+ 1-oxidoreductase, EC 1.1.1.363, 1.1.1.49
   NADP + D-glucose-6-phosphate ⇌ NADPH + H+ + 6-phospho-D-glucono-1-5-lactone  (cytosol)
   Genes: 1598_._289_._peg_._327

2'-deoxymugineic acid phytosiderophore biosynthesis
1. S-adenosyl-L-methionine:S-adenosyl-L-methionine 3-amino-3-carboxypropyltransferase, EC 2.5.1.43
   3 S-Adenosyl-L-methionine ⇌ 4 H+ + 3 5-Methylthioadenosine + Nicotianamine  (cytosol)
   Genes: 1598_._289_._peg_._354

superpathway of pentose and pentitol degradation
1. D-Arabinonate hydro-lyase, EC 4.2.1.5
   D-Arabinonate ⇌ H2O + 2-Dehydro-3-deoxy-D-xylonate  (cytosol)
   Genes: 1598_._289_._peg_._1651

enterobacterial common antigen biosynthesis
1. UDP-N-acetyl-D-glucosamine:undecaprenyl-phosphate N-acetyl-D-glucosamine phosphotransferase, EC 2.7.8.33
   UDP-N-acetylglucosamine + Undecaprenylphosphate → UMP + Undecaprenyl diphospho N-acetyl-glucosamine  (cytosol)

poly(ribitol phosphate) wall teichoic acid biosynthesis I (B. subtilis)
1. UDP-N-acetyl-D-mannosamine:N-acetyl-beta-D-glucosaminyldiphosphoundecaprenol beta-1,4-N-acetylmannosaminyltransferase, EC 2.4.1.187
   UDP-N-acetyl-D-mannosamine + Undecaprenyl diphospho N-acetyl-glucosamine → UDP + N-Acetyl-beta-D-mannosaminyl-1,4-N-acetyl-D- glucosaminyldiphosphoundecaprenol  (cytosol)